modelTryMod (ZenglerLab/Thauera): Murein Biosynthesis
Organism: an organism or community that the file does not name
10 reactions and 2 genes.

1. Murein D,D-carboxypeptidase (murein5px4p) (periplasm) (MDDCP1pp), EC 3.4.16.4
   H2O + Two disacharide linked murein units, pentapeptide crosslinked tetrapeptide (A2pm->D-ala) (middle of chain) -> Two disacharide linked murein units, tetrapeptide corsslinked tetrapeptide (A2pm->D-ala) (middle of chain) + D-Alanine  (periplasm)
   Genes: TMZ1T_RS01150

2. Murein D,D-carboxypeptidase (murein5px4px4p) (periplasm) (MDDCP2pp), EC 3.4.16.4
   H2O + Three disacharide linked murein units (pentapeptide crosslinked tetrapeptide (A2pm->D-ala) tetrapeptide corsslinked tetrapeptide (A2pm->D-ala)) (middle of chain) -> D-Alanine + Three disacharide linked murein units (tetrapeptide crosslinked tetrapeptide (A2pm->D-ala) & tetrapeptide corsslinked tetrapeptide (A2pm->D-ala)) (middle of chain)  (periplasm)
   Genes: TMZ1T_RS01150

3. Murein D,D-carboxypeptidase (murein5p5p) (periplasm) (MDDCP3pp), EC 3.4.16.4
   Two linked disacharide pentapeptide murein units (uncrosslinked, middle of chain) + H2O -> Two linked disacharide pentapeptide and tetrapeptide murein units (uncrosslinked, middle of chain) + D-Alanine  (periplasm)
   Genes: TMZ1T_RS01150

4. Murein D,D-carboxypeptidase (murein5p4p) (periplasm) (MDDCP4pp), EC 3.4.16.4
   H2O + Two linked disacharide pentapeptide and tetrapeptide murein units (uncrosslinked, middle of chain) -> Two linked disacharide tetrapeptide murein units (uncrosslinked, middle of chain) + D-Alanine  (periplasm)
   Genes: TMZ1T_RS01150

5. Murein L,D-carboxypeptidase (murein4p4p) (periplasm) (MLDCP1Bpp), EC 3.4.17.13
   H2O + Two linked disacharide tetrapeptide murein units (uncrosslinked, middle of chain) -> D-Alanine + Two linked disacharide tetrapeptide and tripeptide murein units (uncrosslinked, middle of chain)  (periplasm)
   Genes: TMZ1T_RS08910

6. Murein L,D-carboxypeptidase (murein4p3p) (periplasm) (MLDCP2Bpp), EC 3.4.17.13
   H2O + Two linked disacharide tetrapeptide and tripeptide murein units (uncrosslinked, middle of chain) -> Two linked disacharide tripeptide murein units (uncrosslinked, middle of chain) + D-Alanine  (periplasm)
   Genes: TMZ1T_RS08910

7. Murein L,D-carboxypeptidase (murein5px4p) (periplasm) (MLDCP1App), EC 3.4.17.13
   H2O + Two disacharide linked murein units, pentapeptide crosslinked tetrapeptide (A2pm->D-ala) (middle of chain) -> Two disacharide linked murein units, tripeptide crosslinked tetrapeptide (A2pm->D-ala) (middle of chain) + D-Alanyl-D-alanine  (periplasm)
   Genes: TMZ1T_RS08910

8. Murein L,D-carboxypeptidase (murein5p5p) (periplasm) (MLDCP2App), EC 3.4.17.13
   Two linked disacharide pentapeptide murein units (uncrosslinked, middle of chain) + H2O -> D-Alanyl-D-alanine + Two linked disacharide pentapeptide and tripeptide murein units (uncrosslinked, middle of chain)  (periplasm)
   Genes: TMZ1T_RS08910

9. Murein D,D-carboxypeptidase (murein5p3p) (periplasm) (MDDCP5pp), EC 3.4.16.4
   H2O + Two linked disacharide pentapeptide and tripeptide murein units (uncrosslinked, middle of chain) -> D-Alanine + Two linked disacharide tetrapeptide and tripeptide murein units (uncrosslinked, middle of chain)  (periplasm)
   Genes: TMZ1T_RS01150

10. Murein L,D-carboxypeptidase (murein5px3p) (periplasm) (MLDCP3App), EC 3.4.17.13
   H2O + Two disacharide linked murein units, pentapeptide corsslinked tripeptide (A2pm->A2pm) (middle of chain) -> D-Alanyl-D-alanine + Two disacharide linked murein units, tripeptide crosslinked tripeptide (A2pm->A2pm) (middle of chain)  (periplasm)
   Genes: TMZ1T_RS08910

Genes: TMZ1T_RS01150, TMZ1T_RS08910